Degradation of aromatic compounds - Lentibacillus amyloliquefaciens
KEGG pathway lao01220
Organism: Lentibacillus amyloliquefaciens (Prokaryotes > Bacteria > Bacilli > Lentibacillus)
Genes are placed on KEGG's reference pathway by orthology. The organism may not use every step.
Class: Pathway map

Microorganisms are known to be capable of degrading diverse chemical substances including man-made chemicals in the environment that are mostly aromatic compounds. This diagram illustrates combination patterns of reaction modules for biodegradation of aromatic compounds, consisting of three main types of ring dihydroxylation modules, followed by meta- or ortho-cleavage modules, together with an optional preprocessing module for converting methyl group to carboxyl group on the aromatic ring.

Catechol meta-cleavage, catechol => acetyl-CoA / 4-methylcatechol => propanoyl-CoA (module M00569, complete in this genome):
1) Catechol => 2-Hydroxymuconate semialdehyde. Catechol + Oxygen <=> 2-Hydroxymuconate semialdehyde (R00816, EC 1.13.11.2). Catalysed by catechol 2,3-dioxygenase: AOX59_08265; catechol 2,3-dioxygenase: AOX59_12310.
2) 2-Hydroxymuconate semialdehyde => 2-Hydroxymuconate. 2-Hydroxymuconate semialdehyde + NAD+ + H2O <=> 2-Hydroxymuconate + NADH + H+ (R02762, EC 1.2.1.85). Catalysed by aminomuconate-semialdehyde/2-hydroxymuconate-6-semialdehyde dehydrogenase: AOX59_17235.
3) 2-Hydroxymuconate <=> gamma-Oxalocrotonate (R03966, EC 5.3.2.6). Catalysed by 4-oxalocrotonate tautomerase: AOX59_17260.
4) gamma-Oxalocrotonate => 2-Hydroxy-2,4-pentadienoate. gamma-Oxalocrotonate <=> 2-Hydroxy-2,4-pentadienoate + CO2 (R02602, EC 4.1.1.77). Catalysed by 2-oxo-3-hexenedioate decarboxylase: AOX59_17255.
5) 2-Hydroxy-2,4-pentadienoate => 4-Hydroxy-2-oxopentanoate. 2-Hydroxy-2,4-pentadienoate + H2O <=> 4-Hydroxy-2-oxopentanoate (R02601, EC 4.2.1.80). Catalysed by 2-keto-4-pentenoate hydratase: AOX59_12430, AOX59_17240.
6) 4-Hydroxy-2-oxopentanoate => Pyruvate + Acetaldehyde. Acetaldehyde + Pyruvate <=> 4-Hydroxy-2-oxopentanoate (R00750, EC 4.1.3.39). Catalysed by 4-hydroxy 2-oxovalerate aldolase: AOX59_17250.
7) Acetaldehyde => Acetyl-CoA. Acetaldehyde + CoA + NAD+ <=> Acetyl-CoA + NADH + H+ (R00228, EC 1.2.1.10). Catalysed by acetaldehyde/propanal dehydrogenase: AOX59_17245.
8) New starting compound: 4-Methylcatechol => 2-Hydroxy-5-methyl-cis,cis-muconic semialdehyde. 4-Methylcatechol + Oxygen <=> 2-Hydroxy-5-methyl-cis,cis-muconic semialdehyde (R05295, EC 1.13.11.2). Catalysed by catechol 2,3-dioxygenase: AOX59_08265; catechol 2,3-dioxygenase: AOX59_12310.
9) 2-Hydroxy-5-methyl-cis,cis-muconic semialdehyde => 2-Hydroxy-5-methyl-cis,cis-muconate. 2-Hydroxy-5-methyl-cis,cis-muconic semialdehyde + NAD+ + H2O <=> 2-Hydroxy-5-methyl-cis,cis-muconate + NADH + H+ (R05353, EC 1.2.1.85). Catalysed by aminomuconate-semialdehyde/2-hydroxymuconate-6-semialdehyde dehydrogenase: AOX59_17235.
10) 2-Hydroxy-5-methyl-cis,cis-muconate <=> 2-Oxo-5-methyl-cis-muconate (R05389, EC 5.3.2.6). Catalysed by 4-oxalocrotonate tautomerase: AOX59_17260.
11) 2-Oxo-5-methyl-cis-muconate => 2-Hydroxy-cis-hex-2,4-dienoate. 2-Oxo-5-methyl-cis-muconate <=> 2-Hydroxy-cis-hex-2,4-dienoate + CO2 (R05374, EC 4.1.1.77). Catalysed by 2-oxo-3-hexenedioate decarboxylase: AOX59_17255.
12) 2-Hydroxy-cis-hex-2,4-dienoate => 4-Hydroxy-2-oxohexanoic acid. Reaction R05864. No gene is listed for this step.
13) 4-Hydroxy-2-oxohexanoic acid => Pyruvate + Propanal. Reaction R05298. No gene is listed for this step.
14) Propanal => Propanoyl-CoA. Propanal + NAD+ + CoA <=> Propanoyl-CoA + NADH + H+ (R09097, EC 1.2.1.87). Catalysed by acetaldehyde/propanal dehydrogenase: AOX59_17245.

Trans-cinnamate degradation, trans-cinnamate => acetyl-CoA (module M00545, partly present):
1) trans-Cinnamate => cis-3-(3-Carboxyethenyl)-3,5-cyclohexadiene-1,2-diol. trans-Cinnamate + Oxygen + NADH + H+ <=> cis-3-(3-Carboxyethenyl)-3,5-cyclohexadiene-1,2-diol + NAD+ (R06783, EC 1.14.12.19). Catalysed by 3-phenylpropionate/trans-cinnamate dioxygenase ferredoxin reductase component: AOX59_16850; 3-phenylpropionate/trans-cinnamate dioxygenase ferredoxin component: AOX59_16845.
2) cis-3-(3-Carboxyethenyl)-3,5-cyclohexadiene-1,2-diol => trans-2,3-Dihydroxycinnamate. Reaction R06785. No gene is listed for this step.
3) From the substrate of step 1: trans-Cinnamate => trans-3-Hydroxycinnamate. Reaction R06781. No gene is listed for this step.
4) trans-3-Hydroxycinnamate => trans-2,3-Dihydroxycinnamate. Reaction R06787. No gene is listed for this step.
5) trans-2,3-Dihydroxycinnamate => 2-Hydroxy-6-ketononatrienedioate. Reaction R06788. No gene is listed for this step.
6) 2-Hydroxy-6-ketononatrienedioate => 2-Hydroxy-2,4-pentadienoate. 2-Hydroxy-6-ketononatrienedioate + H2O <=> 2-Hydroxy-2,4-pentadienoate + Fumarate (R06789, EC 3.7.1.14). Catalysed by 2-hydroxy-6-oxonona-2,4-dienedioate hydrolase: AOX59_03380.
7) 2-Hydroxy-2,4-pentadienoate => 4-Hydroxy-2-oxopentanoate. Reaction R02601 (AOX59_12430, AOX59_17240), as in step 5 of module M00569.
8) 4-Hydroxy-2-oxopentanoate => Acetaldehyde. Reaction R00750 (AOX59_17250), as in step 6 of module M00569.
9) Acetaldehyde => Acetyl-CoA. Reaction R00228 (AOX59_17245), as in step 7 of module M00569.

Further reactions:
* p-Cumate => cis-2,3-Dihydroxy-2,3-dihydro-p-cumate. p-Cumate + Oxygen + NADH + H+ <=> cis-2,3-Dihydroxy-2,3-dihydro-p-cumate + NAD+ (R05247, EC 1.14.12.25). Catalysed by p-cumate 2,3-dioxygenase subunit alpha: AOX59_08280; p-cumate 2,3-dioxygenase subunit beta: AOX59_08275.
* Succinate + 2-Hydroxy-2,4-pentadienoate => 2-Hydroxy-6-oxonona-2,4-diene-1,9-dioate. 2-Hydroxy-2,4-pentadienoate + Succinate <=> 2-Hydroxy-6-oxonona-2,4-diene-1,9-dioate + H2O (R02603, EC 3.7.1.14). Catalysed by 2-hydroxy-6-oxonona-2,4-dienedioate hydrolase: AOX59_03380.
* 3-Carboxy-cis,cis-muconate => 2-Carboxy-2,5-dihydro-5-oxofuran-2-acetate. 2-Carboxy-2,5-dihydro-5-oxofuran-2-acetate <=> 3-Carboxy-cis,cis-muconate (R03307, EC 5.5.1.2). Catalysed by 3-carboxy-cis,cis-muconate cycloisomerase: AOX59_02505, AOX59_02535.
* 2,3-Dihydroxytoluene => 2-Hydroxy-6-keto-2,4-heptadienoate. 2,3-Dihydroxytoluene + Oxygen <=> 2-Hydroxy-6-keto-2,4-heptadienoate (R04089, EC 1.13.11.2). Catalysed by catechol 2,3-dioxygenase: AOX59_08265; catechol 2,3-dioxygenase: AOX59_12310.
* 3-Vinylcatechol => 2-Hydroxy-6-oxoocta-2,4,7-trienoate. 3-Vinylcatechol + Oxygen <=> 2-Hydroxy-6-oxoocta-2,4,7-trienoate (R05404, EC 1.13.11.2). Catalysed by catechol 2,3-dioxygenase: AOX59_08265; catechol 2,3-dioxygenase: AOX59_12310.
* Phenylpropanoate => cis-3-(Carboxy-ethyl)-3,5-cyclo-hexadiene-1,2-diol. Phenylpropanoate + Oxygen + NADH + H+ <=> cis-3-(Carboxy-ethyl)-3,5-cyclo-hexadiene-1,2-diol + NAD+ (R06782, EC 1.14.12.19). Catalysed by 3-phenylpropionate/trans-cinnamate dioxygenase ferredoxin reductase component: AOX59_16850; 3-phenylpropionate/trans-cinnamate dioxygenase ferredoxin component: AOX59_16845.
* 1-Hydroxymethylnaphthalene => 1-Naphthaldehyde. 1-Hydroxymethylnaphthalene + NAD+ <=> 1-Naphthaldehyde + NADH + H+ (R06917, EC 1.1.1.1). Catalysed by S-(hydroxymethyl)glutathione dehydrogenase / alcohol dehydrogenase: AOX59_09150.
* (2-Naphthyl)methanol => 2-Naphthaldehyde. (2-Naphthyl)methanol + NAD+ <=> 2-Naphthaldehyde + NADH + H+ (R06927, EC 1.1.1.1). Catalysed by S-(hydroxymethyl)glutathione dehydrogenase / alcohol dehydrogenase: AOX59_09150.

Modules complete in this genome:
* Catechol meta-cleavage, catechol => acetyl-CoA / 4-methylcatechol => propanoyl-CoA (M00569)
